Alternate Carbon source in an organism or community that the file does not name
Subsystem of 153 (SBRG/bigg_models), a genome-scale metabolic model of an organism or community that the file does not name. It holds 3 reactions and 5 genes.

- Phosphoenolpyruvate [cytosol] + D Galactosamine [periplasm] => D Galactosamine 6 phosphate [cytosol] + Pyruvate [cytosol]. D Galactosamine transport via PEPPyr  periplasm, encoded by ETEC_3401A and ETEC_3405 and ETEC_3406 and ETEC_3407.
- D Galactosamine 6 phosphate + H2O => D Tagatose 6 phosphate + Ammonium in the cytosol. N Acetyl D Galactosamine 6 phosphate isomerase (EC 3.5.99, 5.3.1.-), encoded by ETEC_3408.
- H2O + N Acetyl D galactosamine 6 phosphate => Ammonium + D Galactosamine 6 phosphate in the cytosol. D Galactosamine 6 phosphate isomerase, encoded by ETEC_3408.